One subsystem of SRR9220158.asm1 (Gibbons-Lab/2021_microbiome_course_data), a genome-scale metabolic model of an organism or community that the file does not name: 283 reactions and 12 genes (part 2 of 2).
The model file names no subsystems; reactions are grouped by the subsystem or pathway that their identifiers have in BiGG, VMH, KEGG or MetaCyc, so a group may be only a fragment of its pathway.

140. Glyceraldehyde transport via diffusion (extracellular to periplasm)
   D-Glyceraldehyde [extracellular space] <=> D-Glyceraldehyde [periplasm]
   Genes: k141_144_36 or k141_196_62 or k141_208_349 or k141_219_131 or k141_53_69

141. Glycine betaine transport via diffusion (extracellular to periplasm)
   Glycine betaine [extracellular space] <=> Glycine betaine [periplasm]
   Genes: k141_144_36 or k141_196_62 or k141_208_349 or k141_219_131 or k141_53_69

142. Glycerol-2-phosphate transport via diffusion (extracellular to periplasm)
   Glycerol 2-phosphate [extracellular space] <=> Glycerol 2-phosphate [periplasm]
   Genes: k141_144_36 or k141_196_62 or k141_208_349 or k141_219_131 or k141_53_69

143. Glycerol-3-phosphate transport via diffusion (extracellular to periplasm)
   Glycerol 3-phosphate [extracellular space] <=> Glycerol 3-phosphate [periplasm]
   Genes: k141_144_36 or k141_196_62 or k141_208_349 or k141_219_131 or k141_53_69

144. D-glycerate transport via diffusion (extracellular to periplasm)
   (R)-Glycerate [extracellular space] <=> (R)-Glycerate [periplasm]
   Genes: k141_144_36 or k141_196_62 or k141_208_349 or k141_219_131 or k141_53_69

145. Glycolate transport via diffusion (extracellular to periplasm)
   Glycolate [extracellular space] <=> Glycolate [periplasm]
   Genes: k141_144_36 or k141_196_62 or k141_208_349 or k141_219_131 or k141_53_69

146. Glycerol transport via diffusion (extracellular to periplasm)
   Glycerol [extracellular space] <=> Glycerol [periplasm]
   Genes: k141_144_36 or k141_196_62 or k141_208_349 or k141_219_131 or k141_53_69

147. Glycine transport via diffusion (extracellular to periplasm)
   Glycine [extracellular space] <=> Glycine [periplasm]
   Genes: k141_144_36 or k141_196_62 or k141_208_349 or k141_219_131 or k141_53_69

148. GMP transport via diffusion (extracellular to periplasm)
   GMP [extracellular space] <=> GMP [periplasm]
   Genes: k141_144_36 or k141_196_62 or k141_208_349 or k141_219_131 or k141_53_69

149. Guanosine transport via diffusion (extracellular to periplasm)
   Guanosine [extracellular space] <=> Guanosine [periplasm]
   Genes: k141_144_36 or k141_196_62 or k141_208_349 or k141_219_131 or k141_53_69

150. Glutathione transport via diffusion (extracellular to periplasm)
   Reduced glutathione [extracellular space] <=> Reduced glutathione [periplasm]
   Genes: k141_144_36 or k141_196_62 or k141_208_349 or k141_219_131 or k141_53_69

151. GTP transport via diffusion (extracellular to periplasm)
   GTP [extracellular space] <=> GTP [periplasm]
   Genes: k141_144_36 or k141_196_62 or k141_208_349 or k141_219_131 or k141_53_69

152. Hydrogen peroxide transport via diffusion (external)
   Hydrogen peroxide [extracellular space] <=> Hydrogen peroxide [periplasm]
   Genes: k141_144_36 or k141_196_62 or k141_208_349 or k141_219_131 or k141_53_69 (can also be spontaneous)

153. H2O transport via diffusion (extracellular to periplasm)
   H2O [extracellular space] <=> H2O [periplasm]
   Genes: k141_144_36 or k141_191_110 or k141_196_62 or k141_208_349 or k141_219_131 or k141_53_69 or k141_71_4 (can also be spontaneous)

154. H2s transport via diffusion (extracellular to periplasm)
   Hydrogen sulfide [extracellular space] <=> Hydrogen sulfide [periplasm]
   Genes: k141_144_36 or k141_196_62 or k141_208_349 or k141_219_131 or k141_53_69

155. Hydrogen transport via diffusion (extracellular to periplasm)
   Hydrogen [extracellular space] <=> Hydrogen [periplasm]
   Genes: k141_144_36 or k141_196_62 or k141_208_349 or k141_219_131 or k141_53_69 or (k141_147_136 and k141_191_95)

156. 3-hydroxycinnamic acid transport via diffusion (extracellular to periplasm)
   3-hydroxycinnamic acid [extracellular space] <=> 3-hydroxycinnamic acid [periplasm]
   Genes: k141_144_36 or k141_196_62 or k141_208_349 or k141_219_131 or k141_53_69

157. Mercury (Hg+2) transport via diffusion (extracellular to periplasm)
   Mercury charged 2 [extracellular space] <=> Mercury charged 2 [periplasm]
   Genes: k141_144_36 or k141_196_62 or k141_208_349 or k141_219_131 or k141_53_69

158. L-histidine transport via diffusion (extracellular to periplasm)
   L-Histidine [extracellular space] <=> L-Histidine [periplasm]
   Genes: k141_144_36 or k141_196_62 or k141_208_349 or k141_219_131 or k141_53_69

159. L-homoserine transport via diffusion (extracellular to periplasm)
   L-Homoserine [extracellular space] <=> L-Homoserine [periplasm]
   Genes: k141_144_36 or k141_196_62 or k141_208_349 or k141_219_131 or k141_53_69

160. 3-(3-hydroxyphenyl)propionate transport via diffusion (extracellular to periplasm)
   3-(3-hydroxy-phenyl)propionate [extracellular space] <=> 3-(3-hydroxy-phenyl)propionate [periplasm]
   Genes: k141_144_36 or k141_196_62 or k141_208_349 or k141_219_131 or k141_53_69

161. Hexanoate transport via diffusion (extracellular to periplasm)
   Hexanoate (n-C6:0) [extracellular space] <=> Hexanoate (n-C6:0) [periplasm]
   Genes: k141_144_36 or k141_196_62 or k141_208_349 or k141_219_131 or k141_53_69

162. Hypoxanthine transport via diffusion (extracellular to periplasm)
   Hypoxanthine [extracellular space] <=> Hypoxanthine [periplasm]
   Genes: k141_144_36 or k141_196_62 or k141_208_349 or k141_219_131 or k141_53_69

163. Proton transport via diffusion (extracellular to periplasm)
   H+ [extracellular space] <=> H+ [periplasm]
   Genes: k141_144_36 or k141_196_62 or k141_208_349 or k141_219_131 or k141_53_69

164. Citrate transport via diffusion extracellular to periplasm
   Isocitrate [extracellular space] <=> Isocitrate [periplasm]
   Genes: k141_144_36 or k141_196_62 or k141_219_131 or k141_53_69

165. L-idonate transport via diffusion (extracellular to periplasm)
   L-Idonate [extracellular space] <=> L-Idonate [periplasm]
   Genes: k141_144_36 or k141_196_62 or k141_208_349 or k141_219_131 or k141_53_69

166. L-isoleucine transport via diffusion (extracellular to periplasm)
   L-Isoleucine [extracellular space] <=> L-Isoleucine [periplasm]
   Genes: k141_144_36 or k141_196_62 or k141_208_349 or k141_219_131 or k141_53_69

167. IMP transport via diffusion (extracellular to periplasm)
   IMP [extracellular space] <=> IMP [periplasm]
   Genes: k141_144_36 or k141_196_62 or k141_208_349 or k141_219_131 or k141_53_69

168. Indole transport via diffusion (extracellular to periplasm)
   Indole [extracellular space] <=> Indole [periplasm]
   Genes: k141_144_36 or k141_196_62 or k141_208_349 or k141_219_131 or k141_53_69

169. Inositol transport via diffusion (extracellular to periplasm)
   Myo-Inositol [extracellular space] <=> Myo-Inositol [periplasm]
   Genes: k141_144_36 or k141_196_62 or k141_208_349 or k141_219_131 or k141_53_69

170. Isethionate transport via diffusion (extracellular to periplasm)
   Isethionic acid [extracellular space] <=> Isethionic acid [periplasm]
   Genes: k141_144_36 or k141_196_62 or k141_208_349 or k141_219_131 or k141_53_69

171. Potassium transport via diffusion (extracellular to periplasm)
   Potassium [extracellular space] <=> Potassium [periplasm]
   Genes: k141_144_36 or k141_196_62 or k141_208_349 or k141_219_131 or k141_53_69

172. L-alanyl-D-glutamate transport via diffusion (extracellular to periplasm)
   L-alanine-D-glutamate [extracellular space] <=> L-alanine-D-glutamate [periplasm]
   Genes: k141_144_36 or k141_196_62 or k141_219_131 or k141_53_69

173. L-alanyl-L-glutamate transport via diffusion (extracellular to periplasm)
   L-alanine-L-glutamate [extracellular space] <=> L-alanine-L-glutamate [periplasm]
   Genes: k141_144_36 or k141_196_62 or k141_219_131 or k141_53_69

174. Lactose transport via diffusion (extracellular to periplasm)
   Lactose [extracellular space] <=> Lactose [periplasm]
   Genes: k141_144_36 or k141_196_62 or k141_208_349 or k141_219_131 or k141_53_69

175. L-leucine transport via diffusion (extracellular to periplasm)
   L-Leucine [extracellular space] <=> L-Leucine [periplasm]
   Genes: k141_144_36 or k141_196_62 or k141_208_349 or k141_219_131 or k141_53_69

176. Lipoate transport via diffusion (extracellular to periplasm)
   Lipoate [extracellular space] <=> Lipoate [periplasm]
   Genes: k141_144_36 or k141_196_62 or k141_219_131 or k141_53_69

177. L-lysine transport via diffusion (extracellular to periplasm)
   L-Lysine [extracellular space] <=> L-Lysine [periplasm]
   Genes: k141_144_36 or k141_196_62 or k141_208_349 or k141_219_131 or k141_53_69

178. L-Lyxose transport via diffusion (extracellular to periplasm)
   L-Lyxose [extracellular space] <=> L-Lyxose [periplasm]
   Genes: k141_144_36 or k141_196_62 or k141_208_349 or k141_219_131 or k141_53_69

179. L-lactate transport via diffusion (extracellular to periplasm)
   L-Lactate [extracellular space] <=> L-Lactate [periplasm]
   Genes: k141_144_36 or k141_196_62 or k141_208_349 or k141_219_131 or k141_53_69

180. D-Malate transport via diffusion (extracellular to periplasm)
   D-Malate [extracellular space] <=> D-Malate [periplasm]
   Genes: k141_144_36 or k141_196_62 or k141_208_349 or k141_219_131 or k141_53_69

181. Malate transport via diffusion (extracellular to periplasm)
   L-Malate [extracellular space] <=> L-Malate [periplasm]
   Genes: k141_144_36 or k141_196_62 or k141_208_349 or k141_219_131 or k141_53_69

182. Mannose 6-phosphate transport via diffusion (extracellular to periplasm)
   D-Mannose 6-phosphate [extracellular space] <=> D-Mannose 6-phosphate [periplasm]
   Genes: k141_144_36 or k141_196_62 or k141_208_349 or k141_219_131 or k141_53_69

183. 2-O-alpha-mannosyl-D-glycerate transport via diffusion (extracellular to periplasm)
   2(alpha-D-Mannosyl)-D-glycerate [extracellular space] <=> 2(alpha-D-Mannosyl)-D-glycerate [periplasm]
   Genes: k141_144_36 or k141_196_62 or k141_208_349 or k141_219_131 or k141_53_69

184. D-mannose transport via diffusion (extracellular to periplasm)
   D-Mannose [extracellular space] <=> D-Mannose [periplasm]
   Genes: k141_144_36 or k141_196_62 or k141_208_349 or k141_219_131 or k141_53_69

185. Melibiose transport via diffusion (extracellular to periplasm)
   Melibiose [extracellular space] <=> Melibiose [periplasm]
   Genes: k141_144_36 or k141_196_62 or k141_208_349 or k141_219_131 or k141_53_69

186. Methanol transport via diffusion (extracellular to periplasm)
   Methanol [extracellular space] <=> Methanol [periplasm]
   Genes: k141_144_36 or k141_196_62 or k141_219_131 or k141_53_69 (can also be spontaneous)

187. D-methionine transport via diffusion (extracellular to periplasm)
   D-Methionine [extracellular space] <=> D-Methionine [periplasm]
   Genes: k141_144_36 or k141_196_62 or k141_208_349 or k141_219_131 or k141_53_69

188. L-methionine S-oxide diffusion (extracellular)
   L-Methionine Sulfoxide [extracellular space] <=> L-Methionine Sulfoxide [periplasm]
   Genes: k141_144_36 or k141_196_62 or k141_208_349 or k141_219_131 or k141_53_69

189. L-methionine R-oxide diffusion (extracellular)
   L-methionine-R-sulfoxide [extracellular space] <=> L-methionine-R-sulfoxide [periplasm]
   Genes: k141_144_36 or k141_196_62 or k141_208_349 or k141_219_131 or k141_53_69

190. L-methionine transport via diffusion (extracellular to periplasm)
   L-Methionine [extracellular space] <=> L-Methionine [periplasm]
   Genes: k141_144_36 or k141_196_62 or k141_208_349 or k141_219_131 or k141_53_69

191. Magnesium (Mg+2) transport via diffusion (extracellular to periplasm)
   Magnesium [extracellular space] <=> Magnesium [periplasm]
   Genes: k141_144_36 or k141_196_62 or k141_208_349 or k141_219_131 or k141_53_69

192. S-methyl-L-methionine transport via diffusion (extracellular to periplasm)
   S-Methyl-L-methionine [extracellular space] <=> S-Methyl-L-methionine [periplasm]
   Genes: k141_144_36 or k141_196_62 or k141_208_349 or k141_219_131 or k141_53_69

193. Mannitol transport via diffusion (extracellular to periplasm)
   D-Mannitol [extracellular space] <=> D-Mannitol [periplasm]
   Genes: k141_144_36 or k141_196_62 or k141_208_349 or k141_219_131 or k141_53_69

194. Manganese (Mn+2) transport via diffusion (extracellular to periplasm)
   Manganese [extracellular space] <=> Manganese [periplasm]
   Genes: k141_144_36 or k141_196_62 or k141_208_349 or k141_219_131 or k141_53_69

195. Molybdate transport via diffusion (extracellular to periplasm)
   Molybdate [extracellular space] <=> Molybdate [periplasm]
   Genes: k141_144_36 or k141_196_62 or k141_208_349 or k141_219_131 or k141_53_69

196. Methanesulfonate transport via diffusion (extracellular to periplasm)
   Methanesulfonate [extracellular space] <=> Methanesulfonate [periplasm]
   Genes: k141_144_36 or k141_196_62 or k141_208_349 or k141_219_131 or k141_53_69

197. Nitrious oxide transport via diffusion (extracellular to periplasm)
   Nitrous oxide [extracellular space] <=> Nitrous oxide [periplasm]
   Genes: k141_144_36 or k141_196_62 or k141_208_349 or k141_219_131 or k141_53_69

198. Nicotinic acid transport via diffusion (extracellular to periplasm)
   Nicotinate [extracellular space] <=> Nicotinate [periplasm]
   Genes: k141_144_36 or k141_196_62 or k141_208_349 or k141_219_131 or k141_53_69

199. Sodium transport via diffusion (extracellular to periplasm)
   Sodium [extracellular space] <=> Sodium [periplasm]
   Genes: k141_144_36 or k141_196_62 or k141_208_349 or k141_219_131 or k141_53_69

200. Ammonia transport via diffusion (extracellular to periplasm)
   Ammonium [extracellular space] <=> Ammonium [periplasm]
   Genes: k141_144_36 or k141_196_62 or k141_208_349 or k141_219_131 or k141_53_69 (can also be spontaneous)

201. Nickel transport via diffusion (extracellular to periplasm)
   Nickel [extracellular space] <=> Nickel [periplasm]
   Genes: k141_144_36 or k141_196_62 or k141_208_349 or k141_219_131 or k141_53_69

202. NMN transport via diffusion (extracellular to periplasm)
   NMN [extracellular space] <=> NMN [periplasm]
   Genes: k141_144_36 or k141_196_62 or k141_208_349 or k141_219_131 or k141_53_69

203. Nitrite transport via diffusion (extracellular to periplasm)
   Nitrite [extracellular space] <=> Nitrite [periplasm]
   Genes: k141_144_36 or k141_196_62 or k141_208_349 or k141_219_131 or k141_53_69

204. Nitrate transport via diffusion (extracellular to periplasm)
   Nitrate [extracellular space] <=> Nitrate [periplasm]
   Genes: k141_144_36 or k141_196_62 or k141_208_349 or k141_219_131 or k141_53_69

205. Nitric oxide transport via diffusion (extracellular to periplasm)
   Nitric oxide [extracellular space] <=> Nitric oxide [periplasm]
   Genes: k141_144_36 or k141_196_62 or k141_208_349 or k141_219_131 or k141_53_69

206. Superoxide anion transport via diffusion (extracellular to periplasm)
   Superoxide anion [extracellular space] <=> Superoxide anion [periplasm]
   Genes: k141_144_36 or k141_196_62 or k141_208_349 or k141_219_131 or k141_53_69

207. Oxygen transport via diffusion (extracellular to periplasm)
   O2 [extracellular space] <=> O2 [periplasm]
   Genes: k141_144_36 or k141_196_62 or k141_208_349 or k141_219_131 or k141_53_69 (can also be spontaneous)

208. Oxaloacetate transport via diffusion extracellular to periplasm, EC 5.3.2.2
   Oxaloacetate [extracellular space] <=> Oxaloacetate [periplasm]
   Genes: k141_144_36 or k141_196_62 or k141_219_131 or k141_53_69

209. Octanoate transport via diffusion (extracellular to periplasm)
   Octanoate (n-C8:0) [extracellular space] <=> Octanoate (n-C8:0) [periplasm]
   Genes: k141_144_36 or k141_196_62 or k141_208_349 or k141_219_131 or k141_53_69

210. Ornithine transport via diffusion (extracellular to periplasm)
   Ornithine [extracellular space] <=> Ornithine [periplasm]
   Genes: k141_144_36 or k141_196_62 or k141_208_349 or k141_219_131 or k141_53_69

211. Orotate transport via diffusion (extracellular to periplasm)
   Orotate [extracellular space] <=> Orotate [periplasm]
   Genes: k141_144_36 or k141_196_62 or k141_208_349 or k141_219_131 or k141_53_69

212. Phenethylacetaldehyde transport via diffusion (extracellular to periplasm)
   Phenylacetaldehyde [extracellular space] <=> Phenylacetaldehyde [periplasm]
   Genes: k141_144_36 or k141_196_62 or k141_208_349 or k141_219_131 or k141_53_69

213. Phenethylamine transport via diffusion (extracellular to periplasm)
   Phenethylamine [extracellular space] <=> Phenethylamine [periplasm]
   Genes: k141_144_36 or k141_196_62 or k141_208_349 or k141_219_131 or k141_53_69

214. Phosphoenolpyruvate transport via diffusion extracellular to periplasm
   Phosphoenolpyruvate [extracellular space] <=> Phosphoenolpyruvate [periplasm]
   Genes: k141_144_36 or k141_196_62 or k141_219_131 or k141_53_69

215. L-phenylalanine transport via diffusion (extracellular to periplasm)
   L-Phenylalanine [extracellular space] <=> L-Phenylalanine [periplasm]
   Genes: k141_144_36 or k141_196_62 or k141_208_349 or k141_219_131 or k141_53_69

216. Phosphate transport via diffusion (extracellular to periplasm)
   Phosphate [extracellular space] <=> Phosphate [periplasm]
   Genes: k141_144_36 or k141_196_62 or k141_208_349 or k141_219_131 or k141_53_69

217. Pantothenate transport via diffusion (extracellular to periplasm)
   (R)-Pantothenate [extracellular space] <=> (R)-Pantothenate [periplasm]
   Genes: k141_144_36 or k141_196_62 or k141_208_349 or k141_219_131 or k141_53_69

218. Propanal transport via diffusion (extracellular to periplasm)
   Propanal [extracellular space] <=> Propanal [periplasm]
   Genes: k141_144_36 or k141_196_62 or k141_208_349 or k141_219_131 or k141_53_69

219. Propionate transport via diffusion
   Propionate (n-C3:0) [extracellular space] <=> Propionate (n-C3:0) [periplasm]
   Genes: k141_144_36 or k141_196_62 or k141_208_349 or k141_219_131 or k141_53_69

220. 3-phenylpropionate transport via diffusion (extracellular to periplasm)
   Phenylpropanoate [extracellular space] <=> Phenylpropanoate [periplasm]
   Genes: k141_144_36 or k141_196_62 or k141_208_349 or k141_219_131 or k141_53_69

221. Phosphonate transport via diffusion (extracellular to periplasm)
   Phosphonate [extracellular space] <=> Phosphonate [periplasm]
   Genes: k141_144_36 or k141_196_62 or k141_208_349 or k141_219_131 or k141_53_69

222. L-Prolinylglycine transport via diffusion (extracellular to periplasm)
   L-Prolinylglycine [extracellular space] <=> L-Prolinylglycine [periplasm]
   Genes: k141_144_36 or k141_196_62 or k141_208_349 or k141_219_131 or k141_53_69

223. L-proline transport via diffusion (extracellular to periplasm)
   L-Proline [extracellular space] <=> L-Proline [periplasm]
   Genes: k141_144_36 or k141_196_62 or k141_208_349 or k141_219_131 or k141_53_69

224. Phospho-L-serine transport via diffusion (extracellular to periplasm)
   O-Phospho-L-serine [extracellular space] <=> O-Phospho-L-serine [periplasm]
   Genes: k141_144_36 or k141_196_62 or k141_208_349 or k141_219_131 or k141_53_69

225. Pseudouridine transport via diffusion (extracellular to periplasm)
   Pseudouridine [extracellular space] <=> Pseudouridine [periplasm]
   Genes: k141_144_36 or k141_196_62 or k141_219_131 or k141_53_69

226. Putrescine transport via diffusion (extracellular to periplasm)
   Putrescine [extracellular space] <=> Putrescine [periplasm]
   Genes: k141_144_36 or k141_196_62 or k141_208_349 or k141_219_131 or k141_53_69

227. Pyridoxamine transport via diffusion (extracellular)
   Pyridoxamine [extracellular space] <=> Pyridoxamine [periplasm]
   Genes: k141_144_36 or k141_196_62 or k141_219_131 or k141_53_69

228. Pyridoxine transport via diffusion (extracellular)
   Pyridoxine [extracellular space] <=> Pyridoxine [periplasm]
   Genes: k141_144_36 or k141_196_62 or k141_219_131 or k141_53_69

229. Pyridoxal transport via diffusion (extracellular)
   Pyridoxal [extracellular space] <=> Pyridoxal [periplasm]
   Genes: k141_144_36 or k141_196_62 or k141_219_131 or k141_53_69

230. Pyruvate transport via diffusion (extracellular to periplasm)
   Pyruvate [extracellular space] <=> Pyruvate [periplasm]
   Genes: k141_144_36 or k141_196_62 or k141_208_349 or k141_219_131 or k141_53_69

231. Quinate transport via diffusion (extracellular to periplasm)
   Quinate [extracellular space] <=> Quinate [periplasm]
   Genes: k141_144_36 or k141_196_62 or k141_219_131 or k141_53_69

232. Ribose 5-phosphate transport via diffusion (extracellular to periplasm)
   Alpha-D-Ribose 5-phosphate [extracellular space] <=> Alpha-D-Ribose 5-phosphate [periplasm]
   Genes: k141_144_36 or k141_196_62 or k141_208_349 or k141_219_131 or k141_53_69

233. Raffinose transport transport via diffusion extracellular to periplasm
   Raffinose [extracellular space] <=> Raffinose [periplasm]
   Genes: k141_144_36 or k141_196_62 or k141_219_131 or k141_53_69

234. Ribose transport via diffusion (extracellular to periplasm)
   D-Ribose [extracellular space] <=> D-Ribose [periplasm]
   Genes: k141_144_36 or k141_196_62 or k141_208_349 or k141_219_131 or k141_53_69

235. L-rhamnose transport via diffusion (extracellular to periplasm)
   L-Rhamnose [extracellular space] <=> L-Rhamnose [periplasm]
   Genes: k141_144_36 or k141_196_62 or k141_208_349 or k141_219_131 or k141_53_69

236. D-sorbitol transport via diffusion (extracellular to periplasm)
   D-Sorbitol [extracellular space] <=> D-Sorbitol [periplasm]
   Genes: k141_144_36 or k141_196_62 or k141_208_349 or k141_219_131 or k141_53_69

237. Selenate transport via diffusion (extracellular to periplasm)
   Selenate [extracellular space] <=> Selenate [periplasm]
   Genes: k141_144_36 or k141_196_62 or k141_219_131 or k141_53_69

238. L-serine transport via diffusion (extracellular to periplasm)
   L-Serine [extracellular space] <=> L-Serine [periplasm]
   Genes: k141_144_36 or k141_196_62 or k141_208_349 or k141_219_131 or k141_53_69

239. Shikimate transport via diffusion (extracellular to periplasm)
   Shikimate [extracellular space] <=> Shikimate [periplasm]
   Genes: k141_144_36 or k141_196_62 or k141_208_349 or k141_219_131 or k141_53_69

240. Selenite transport via diffusion (extracellular to periplasm)
   Selenite [extracellular space] <=> Selenite [periplasm]
   Genes: k141_144_36 or k141_196_62 or k141_219_131 or k141_53_69

241. Sulfite transport via diffusion (extracellular to periplasm)
   Sulfite [extracellular space] <=> Sulfite [periplasm]
   Genes: k141_144_36 or k141_196_62 or k141_208_349 or k141_219_131 or k141_53_69

242. Sulfate transport via diffusion (extracellular to periplasm)
   Sulfate [extracellular space] <=> Sulfate [periplasm]
   Genes: k141_144_36 or k141_196_62 or k141_208_349 or k141_219_131 or k141_53_69

243. Spermidine transport via diffusion (extracellular to periplasm)
   Spermidine [extracellular space] <=> Spermidine [periplasm]
   Genes: k141_144_36 or k141_196_62 or k141_208_349 or k141_219_131 or k141_53_69

244. Succinate transport via diffusion (extracellular to periplasm)
   Succinate [extracellular space] <=> Succinate [periplasm]
   Genes: k141_144_36 or k141_196_62 or k141_208_349 or k141_219_131 or k141_53_69

245. Sucrose transport transport via diffusion (extracellular to periplasm)
   Sucrose [extracellular space] <=> Sucrose [periplasm]
   Genes: k141_144_36 or k141_196_62 or k141_219_131 or k141_53_69

246. Sucrose transport via permease
   Sucrose [periplasm] => Sucrose [cytosol]
   Genes: k141_147_72

247. Sulfoaceate transport via diffusion (extracellular to periplasm)
   Sulfoacetate [extracellular space] <=> Sulfoacetate [periplasm]
   Genes: k141_144_36 or k141_196_62 or k141_208_349 or k141_219_131 or k141_53_69

248. D Tagatose transport via diffusion extracellular to periplasm
   D-Tagatose [extracellular space] <=> D-Tagatose [periplasm]
   Genes: k141_144_36 or k141_196_62 or k141_219_131 or k141_53_69

249. D-tartrate transport via diffusion (extracellular to periplasm)
   D-tartrate [extracellular space] <=> D-tartrate [periplasm]
   Genes: k141_144_36 or k141_196_62 or k141_219_131 or k141_53_69

250. Tartrate transport via diffusion (extracellular to periplasm)
   L-tartrate [extracellular space] <=> L-tartrate [periplasm]
   Genes: k141_144_36 or k141_196_62 or k141_208_349 or k141_219_131 or k141_53_69

251. Taurine transport via diffusion (extracellular to periplasm)
   Taurine [extracellular space] <=> Taurine [periplasm]
   Genes: k141_144_36 or k141_196_62 or k141_208_349 or k141_219_131 or k141_53_69

252. Thiocyanate transport via diffusion (extracellular to periplasm)
   Thiocyanate [extracellular space] <=> Thiocyanate [periplasm]
   Genes: k141_144_36 or k141_196_62 or k141_208_349 or k141_219_131 or k141_53_69

253. Tetrathionate transport via diffusion extracellular to periplasm
   Tetrathionate [extracellular space] <=> Tetrathionate [periplasm]
   Genes: k141_144_36 or k141_196_62 or k141_219_131 or k141_53_69

254. Thymidine transport via diffusion (extracellular to periplasm)
   Thymidine [extracellular space] <=> Thymidine [periplasm]
   Genes: k141_144_36 or k141_196_62 or k141_208_349 or k141_219_131 or k141_53_69

255. Thiamine transport via diffusion (extracellular to periplasm)
   Thiamin [extracellular space] <=> Thiamin [periplasm]
   Genes: k141_144_36 or k141_196_62 or k141_208_349 or k141_219_131 or k141_53_69

256. Phospho-L-threonine transport via diffusion (extracellular to periplasm)
   L-Threonine O-3-phosphate [extracellular space] <=> L-Threonine O-3-phosphate [periplasm]
   Genes: k141_144_36 or k141_196_62 or k141_208_349 or k141_219_131 or k141_53_69

257. L-threonine transport via diffusion (extracellular to periplasm)
   L-Threonine [extracellular space] <=> L-Threonine [periplasm]
   Genes: k141_144_36 or k141_196_62 or k141_208_349 or k141_219_131 or k141_53_69

258. Thymine transport via diffusion (extracellular to periplasm)
   Thymine [extracellular space] <=> Thymine [periplasm]
   Genes: k141_144_36 or k141_196_62 or k141_208_349 or k141_219_131 or k141_53_69

259. Trimethylamine N-oxide transport via diffusion (extracellular to periplasm)
   Trimethylamine N-oxide [extracellular space] <=> Trimethylamine N-oxide [periplasm]
   Genes: k141_144_36 or k141_196_62 or k141_208_349 or k141_219_131 or k141_53_69

260. Trimethylamine transport via diffusion (extracellular to periplasm)
   Trimethylamine [extracellular space] <=> Trimethylamine [periplasm]
   Genes: k141_144_36 or k141_196_62 or k141_208_349 or k141_219_131 or k141_53_69

261. Trehalose transport via diffusion (extracellular to periplasm)
   Trehalose [extracellular space] <=> Trehalose [periplasm]
   Genes: k141_144_36 or k141_196_62 or k141_208_349 or k141_219_131 or k141_53_69

262. L-tryptophan transport via diffusion (extracellular to periplasm)
   L-Tryptophan [extracellular space] <=> L-Tryptophan [periplasm]
   Genes: k141_144_36 or k141_196_62 or k141_208_349 or k141_219_131 or k141_53_69

263. Thiosulfate transport via diffusion (extracellular to periplasm)
   Thiosulfate [extracellular space] <=> Thiosulfate [periplasm]
   Genes: k141_144_36 or k141_196_62 or k141_208_349 or k141_219_131 or k141_53_69

264. Tetracycline transport via diffusion (extracellular to periplasm)
   Tetracycline [extracellular space] <=> Tetracycline [periplasm]
   Genes: k141_144_36 or k141_196_62 or k141_219_131 or k141_53_69

265. Tyramine transport via diffusion (extracellular to periplasm)
   Tyramine [extracellular space] <=> Tyramine [periplasm]
   Genes: k141_144_36 or k141_196_62 or k141_208_349 or k141_219_131 or k141_53_69

266. Phopho-L-tyrosine transport via diffusion (extracellular to periplasm)
   Phosphotyrosine [extracellular space] <=> Phosphotyrosine [periplasm]
   Genes: k141_144_36 or k141_196_62 or k141_208_349 or k141_219_131 or k141_53_69

267. L-tyrosine transport via diffusion (extracellular to periplasm)
   L-Tyrosine [extracellular space] <=> L-Tyrosine [periplasm]
   Genes: k141_144_36 or k141_196_62 or k141_208_349 or k141_219_131 or k141_53_69

268. UDP-N-acetyl-D-glucosamine transport via diffusion (extracellular to periplasm)
   UDP-N-acetyl-D-glucosamine [extracellular space] <=> UDP-N-acetyl-D-glucosamine [periplasm]
   Genes: k141_144_36 or k141_196_62 or k141_208_349 or k141_219_131 or k141_53_69

269. UDP-N-acetyl-D-galactosamine transport via diffusion (extracellular to periplasm)
   UDP-N-acetyl-D-galactosamine [extracellular space] <=> UDP-N-acetyl-D-galactosamine [periplasm]
   Genes: k141_144_36 or k141_196_62 or k141_208_349 or k141_219_131 or k141_53_69

270. UDPgalactose transport via diffusion (extracellular to periplasm)
   UDPgalactose [extracellular space] <=> UDPgalactose [periplasm]
   Genes: k141_144_36 or k141_196_62 or k141_208_349 or k141_219_131 or k141_53_69

271. UDP-D-glucuronate transport via diffusion (extracellular to periplasm)
   UDP-D-glucuronate [extracellular space] <=> UDP-D-glucuronate [periplasm]
   Genes: k141_144_36 or k141_196_62 or k141_208_349 or k141_219_131 or k141_53_69

272. UDPglucose transport via diffusion (extracellular to periplasm)
   UDPglucose [extracellular space] <=> UDPglucose [periplasm]
   Genes: k141_144_36 or k141_196_62 or k141_208_349 or k141_219_131 or k141_53_69

273. UMP transport via diffusion (extracellular to periplasm)
   UMP [extracellular space] <=> UMP [periplasm]
   Genes: k141_144_36 or k141_196_62 or k141_208_349 or k141_219_131 or k141_53_69

274. Uric acid transport
   Urate [extracellular space] <=> Urate [periplasm]
   Genes: k141_144_36 or k141_196_62 or k141_219_131 or k141_53_69

275. Uracil transport via diffusion (extracellular to periplasm)
   Uracil [extracellular space] <=> Uracil [periplasm]
   Genes: k141_144_36 or k141_196_62 or k141_208_349 or k141_219_131 or k141_53_69

276. Urea transport via diffusion (extracellular to periplasm)
   Urea [extracellular space] <=> Urea [periplasm]
   Genes: k141_144_36 or k141_196_62 or k141_208_349 or k141_219_131 or k141_53_69

277. L-valine transport via diffusion (extracellular to periplasm)
   L-Valine [extracellular space] <=> L-Valine [periplasm]
   Genes: k141_144_36 or k141_196_62 or k141_208_349 or k141_219_131 or k141_53_69

278. Xanthine transport via diffusion (extracellular to periplasm)
   Xanthine [extracellular space] <=> Xanthine [periplasm]
   Genes: k141_144_36 or k141_196_62 or k141_208_349 or k141_219_131 or k141_53_69

279. XMP transport via diffusion (extracellular to periplasm)
   Xanthosine 5'-phosphate [extracellular space] <=> Xanthosine 5'-phosphate [periplasm]
   Genes: k141_144_36 or k141_196_62 or k141_208_349 or k141_219_131 or k141_53_69

280. Xanthosine transport via diffusion (extracellular to periplasm)
   Xanthosine [extracellular space] <=> Xanthosine [periplasm]
   Genes: k141_144_36 or k141_196_62 or k141_208_349 or k141_219_131 or k141_53_69

281. L-xylulose transport via diffusion (extracellular to periplasm)
   L-Xylulose [extracellular space] <=> L-Xylulose [periplasm]
   Genes: k141_144_36 or k141_196_62 or k141_208_349 or k141_219_131 or k141_53_69

282. D-xylose transport via diffusion (extracellular to periplasm)
   D-Xylose [extracellular space] <=> D-Xylose [periplasm]
   Genes: k141_144_36 or k141_196_62 or k141_208_349 or k141_219_131 or k141_53_69

283. Zinc (Zn+2) transport via diffusion (extracellular to periplasm)
   Zinc [extracellular space] <=> Zinc [periplasm]
   Genes: k141_144_36 or k141_196_62 or k141_208_349 or k141_219_131 or k141_53_69

Subsystem: Transport, Outer Membrane Porin